Results_151015_negative_control_0.25_iMM904_NADcorrected_1127_FTHFLm_YPD_g_m_n_c (tlawrence3/Tasmanian-Devil): Alternate Carbon Metabolism
Organism: Saccharomyces cerevisiae S288C
19 reactions and 39 genes.
The model file names no subsystems; reactions are grouped by the subsystem or pathway that their identifiers have in BiGG, VMH, KEGG or MetaCyc, so a group may be only a fragment of its pathway.

1. 1 3 beta glucan synthase
   UDPglucose -> 1 3 beta D Glucan + UMP  (cytosol)
   Genes: ((ELO2 [YCR034W] and GSC2 [YGR032W]) and GAS2 [YLR343W]) or ((ELO2 [YCR034W] and GSC2 [YGR032W]) and GAS3 [YMR215W]) or ((ELO2 [YCR034W] and FKS3 [YMR306W]) and GAS3 [YMR215W]) or ((ELO2 [YCR034W] and FKS1 [YLR342W]) and GAS4 [YOL132W]) or ((ELO2 [YCR034W] and FKS3 [YMR306W]) and GAS4 [YOL132W]) or ((ELO2 [YCR034W] and GSC2 [YGR032W]) and GAS5 [YOL030W]) or ((ELO2 [YCR034W] and FKS1 [YLR342W]) and GAS5 [YOL030W]) or ((ELO2 [YCR034W] and FKS3 [YMR306W]) and GAS5 [YOL030W]) or ((ELO2 [YCR034W] and FKS1 [YLR342W]) and GAS2 [YLR343W]) or ((ELO2 [YCR034W] and FKS3 [YMR306W]) and GAS2 [YLR343W]) or ((ELO2 [YCR034W] and GSC2 [YGR032W]) and GAS4 [YOL132W]) or ((ELO2 [YCR034W] and FKS1 [YLR342W]) and GAS3 [YMR215W]) or ((ELO2 [YCR034W] and GSC2 [YGR032W]) and GAS1 [YMR307W]) or ((ELO2 [YCR034W] and FKS1 [YLR342W]) and GAS1 [YMR307W]) or ((ELO2 [YCR034W] and FKS3 [YMR306W]) and GAS1 [YMR307W])

2. Acetaldehyde condensation
   2 Acetaldehyde -> R Acetoin  (cytosol)
   Genes: PDC1 [YLR044C] or PDC6 [YGR087C] or PDC5 [YLR134W]

3. Aldehyde dehydrogenase (acetaldehyde, NADP), EC 1.2.1.-, 1.2.1.4, 1.2.1.5
   Acetaldehyde -> Acetate  (cytosol)
   Genes: ALD6 [YPL061W]

4. D lactate dehydrogenase  cytosolicmitochondrial
   D_Lactate -> Pyruvate  (cytosol)
   Genes: (CYC1 [YJR048W] and DLD1 [YDL174C]) or (CYC7 [YEL039C] and DLD1 [YDL174C]) or (CYC1 [YJR048W] and DLD3 [YEL071W]) or (CYC7 [YEL039C] and DLD3 [YEL071W])

5. Glucosamine-6-phosphate deaminase, EC 3.5.99.6
   D Glucosamine 6 phosphate -> D Fructose 6 phosphate  (cytosol)

6. Mannose-6-phosphate isomerase, EC 5.3.1.8
   D Mannose 6 phosphate <-> D Fructose 6 phosphate  (cytosol)
   Genes: PMI40 [YER003C]

7. Glucan 1 4 alpha glucosidase  vacuole
   Glycogen -> D_Glucose  (vacuole)
   Genes: SGA1 [YIL099W]

8. Glycogen synthase  UDPGlc
   UDPglucose -> Glycogen + UMP  (cytosol)
   Genes: (GLG1 [YKR058W] and GSY2 [YLR258W]) or (GLG1 [YKR058W] and GSY1 [YFR015C]) or (GLG2 [YJL137C] and GSY1 [YFR015C]) or (GLG2 [YJL137C] and GSY2 [YLR258W])

9. Glucan 1 4 alpha glucosidase
   Glycogen -> D_Glucose  (cytosol)
   Genes: GDB1 [YPR184W]

10. Hexokinase (D-fructose:ATP), EC 2.7.1.1, 2.7.1.4
   D_Fructose -> D Fructose 6 phosphate  (cytosol)
   Genes: HXK1 [YFR053C] or HXK2 [YGL253W]

11. Phosphoglucomutase, EC 5.4.2.2, 5.4.2.5, 5.4.2.8
   D Glucose 1 phosphate <-> D Glucose 6 phosphate  (cytosol)
   Genes: PGM1 [YKL127W] or PGM2 [YMR105C]

12. Alpha,alpha-trehalose-phosphate synthase (UDP-forming), EC 2.4.1.15
   D Glucose 6 phosphate + UDPglucose -> alpha alpha Trehalose 6 phosphate + UMP  (cytosol)
   Genes: (TPS1 [YBR126C] and TPS2 [YDR074W] and TSL1 [YML100W]) or (TPS1 [YBR126C] and TPS2 [YDR074W] and TPS3 [YMR261C])

13. Trehalose-phosphatase, EC 3.1.3.12
   alpha alpha Trehalose 6 phosphate -> Trehalose  (cytosol)
   Genes: (TPS1 [YBR126C] and TPS2 [YDR074W] and TSL1 [YML100W]) or (TPS1 [YBR126C] and TPS2 [YDR074W] and TPS3 [YMR261C])

14. Alpha,alpha-trehalase, EC 3.2.1.28
   Trehalose -> 2 D_Glucose  (cytosol)
   Genes: NTH1 [YDR001C] or NTH2 [YBR001C]

15. Phosphomannomutase, EC 5.4.2.8
   D Mannose 1 phosphate <-> D Mannose 6 phosphate  (cytosol)
   Genes: SEC53 [YFL045C]

16. Phosphopentomutase, EC 5.4.2, 5.4.2.2, 5.4.2.7
   alpha D Ribose 1 phosphate <-> alpha D Ribose 5 phosphate  (cytosol)
   Genes: PGM1 [YKL127W] or PGM2 [YMR105C]

17. Alpha alpha trehalase  vacuolar, EC 3.2.1.28
   Trehalose -> 2 D_Glucose  (vacuole)
   Genes: ATH1 [YPR026W]

18. Glycerol-3-phosphatase, EC 3.1.3.2, 3.1.3.21
   Glycerol 3 phosphate -> Glycerol  (cytosol)
   Genes: GPP2 [YER062C] or GPP1 [YIL053W]

19. Glycerol kinase, EC 2.7.1.30
   Glycerol -> Glycerol 3 phosphate  (cytosol)
   Genes: GUT1 [YHL032C]